A KEGG organism pathway
Organism: Escherichia coli O83:H1 NRG 857C (AIEC) (Prokaryotes > Bacteria > Enterobacteria > Escherichia)
Derived from the reference map by orthology, which does not show that the pathway is active here.

## Reactions
* Methylphosphonate => alpha-D-Ribose 1-methylphosphonate 5-triphosphate. ATP + Methylphosphonate <=> alpha-D-Ribose 1-methylphosphonate 5-triphosphate + Adenine (R10185, EC 2.7.8.37). Catalysed by alpha-D-ribose 1-methylphosphonate 5-triphosphate synthase subunit PhnL: NRG857_20550; alpha-D-ribose 1-methylphosphonate 5-triphosphate synthase subunit PhnI: NRG857_20565; alpha-D-ribose 1-methylphosphonate 5-triphosphate synthase subunit PhnH: phnH (NRG857_20570); alpha-D-ribose 1-methylphosphonate 5-triphosphate synthase subunit PhnG: NRG857_20575.
* alpha-D-Ribose 1-methylphosphonate 5-triphosphate => alpha-D-Ribose 1-methylphosphonate 5-phosphate. alpha-D-Ribose 1-methylphosphonate 5-triphosphate + H2O <=> alpha-D-Ribose 1-methylphosphonate 5-phosphate + Diphosphate (R10186, EC 3.6.1.63). Catalysed by alpha-D-ribose 1-methylphosphonate 5-triphosphate diphosphatase: NRG857_20545.
* alpha-D-Ribose 1-methylphosphonate 5-phosphate => Methane + alpha-D-Ribose 1,2-cyclic phosphate 5-phosphate. alpha-D-Ribose 1-methylphosphonate 5-phosphate + S-Adenosyl-L-methionine + Reduced acceptor <=> alpha-D-Ribose 1,2-cyclic phosphate 5-phosphate + Methane + L-Methionine + 5'-Deoxyadenosine + Acceptor (R10204, EC 4.7.1.1). Catalysed by alpha-D-ribose 1-methylphosphonate 5-phosphate C-P lyase: NRG857_20560.
* alpha-D-Ribose 1,2-cyclic phosphate 5-phosphate => D-Ribose 1,5-bisphosphate. alpha-D-Ribose 1,2-cyclic phosphate 5-phosphate + H2O <=> D-Ribose 1,5-bisphosphate (R10205, EC 3.1.4.55). Catalysed by phosphoribosyl 1,2-cyclic phosphate phosphodiesterase: phnP (NRG857_20530).
* 2-Aminoethylphosphonate => 2-Acetamidoethylphosphonate. Acetyl-CoA + 2-Aminoethylphosphonate <=> 2-Acetamidoethylphosphonate + CoA (R11479, EC 2.3.1.280). Catalysed by (aminoalkyl)phosphonate N-acetyltransferase / [protein]-L-lysine N-acetyltransferase: NRG857_20535.

This pathway is Phosphonate and phosphinate metabolism - Escherichia coli O83:H1 NRG 857C (AIEC).
KEGG pathway eln00440
Class: Metabolism > Metabolism of other amino acids
